Microbial metabolism in diverse environments - Listeria monocytogenes 6179 (serotype 1/2a)
KEGG pathway lmoq01120
Organism: Listeria monocytogenes 6179 (serotype 1/2a) (Prokaryotes > Bacteria > Bacilli > Listeria)
Projected from a reference pathway through KEGG orthologs, so not all of it need apply to this organism.
Class: Pathway map

Pentose phosphate pathway (Pentose phosphate cycle) (module M00004, complete in this genome)
(1) beta-D-Glucose 6-phosphate <=> D-Glucono-1,5-lactone 6-phosphate. beta-D-Glucose 6-phosphate + NADP+ <=> D-Glucono-1,5-lactone 6-phosphate + NADPH + H+ (R02736, EC 1.1.1.363, 1.1.1.49). Catalysed by glucose-6-phosphate 1-dehydrogenase: zwf (LM6179_02748). Alternatively: beta-D-Glucose 6-phosphate + NAD+ <=> D-Glucono-1,5-lactone 6-phosphate + NADH + H+ (R10907, EC 1.1.1.363). Catalysed by glucose-6-phosphate 1-dehydrogenase: zwf.
(2) D-Glucono-1,5-lactone 6-phosphate <=> 6-Phospho-D-gluconate. D-Glucono-1,5-lactone 6-phosphate + H2O <=> 6-Phospho-D-gluconate (R02035, EC 3.1.1.31). Catalysed by 6-phosphogluconolactonase: LM6179_00863.
(3) 6-Phospho-D-gluconate <=> D-Ribulose 5-phosphate. 6-Phospho-D-gluconate + NADP+ <=> D-Ribulose 5-phosphate + CO2 + NADPH + H+ (R01528, EC 1.1.1.44). Catalysed by 6-phosphogluconate dehydrogenase: gndA (LM6179_02120). Alternatively: 6-Phospho-D-gluconate + NAD+ <=> D-Ribulose 5-phosphate + CO2 + NADH + H+ (R10221, EC 1.1.1.343). Catalysed by 6-phosphogluconate dehydrogenase: gndA.
(4) D-Ribulose 5-phosphate <=> D-Xylulose 5-phosphate (R01529, EC 5.1.3.1). Catalysed by ribulose-phosphate 3-epimerase: rpe (LM6179_00071), LM6179_00073, LM6179_00796, rpe (LM6179_00802), rpe (LM6179_01047), rpe (LM6179_02588).
(5) From the product of step 3: D-Ribulose 5-phosphate <=> D-Ribose 5-phosphate. D-Ribose 5-phosphate <=> D-Ribulose 5-phosphate (R01056, EC 5.3.1.6). Catalysed by ribose 5-phosphate isomerase A: rpiA (LM6179_01292); ribose 5-phosphate isomerase B: rpiB (LM6179_00074), rpiB (LM6179_00087), rpiB (LM6179_00645), rpiB (LM6179_00795), rpiB (LM6179_01048).
(6) D-Ribose 5-phosphate + D-Xylulose 5-phosphate <=> Sedoheptulose 7-phosphate + D-Glyceraldehyde 3-phosphate. Sedoheptulose 7-phosphate + D-Glyceraldehyde 3-phosphate <=> D-Ribose 5-phosphate + D-Xylulose 5-phosphate (R01641, EC 2.2.1.1). Catalysed by transketolase: tkt (LM6179_00072), tkt (LM6179_00642), LM6179_01350, LM6179_01351, tkt (LM6179_02046).
(7) Sedoheptulose 7-phosphate + D-Glyceraldehyde 3-phosphate <=> D-Erythrose 4-phosphate + D-Fructose 6-phosphate (R08575, EC 2.2.1.2). Catalysed by transaldolase: fsa (LM6179_00157), fsa (LM6179_00643).
(8) D-Erythrose 4-phosphate + D-Xylulose 5-phosphate <=> D-Fructose 6-phosphate + D-Glyceraldehyde 3-phosphate. D-Fructose 6-phosphate + D-Glyceraldehyde 3-phosphate <=> D-Erythrose 4-phosphate + D-Xylulose 5-phosphate (R01067, EC 2.2.1.1). Catalysed by transketolase: tkt, LM6179_01350, LM6179_01351.
(9) D-Fructose 6-phosphate <=> alpha-D-Glucose 6-phosphate. alpha-D-Glucose 6-phosphate <=> D-Fructose 6-phosphate (R13199, EC 5.3.1.9). Catalysed by glucose-6-phosphate isomerase: LM6179_01904.
(10) alpha-D-Glucose 6-phosphate <=> beta-D-Glucose 6-phosphate (R02739, EC 5.3.1.9). Catalysed by glucose-6-phosphate isomerase: LM6179_01904.

Phosphate acetyltransferase-acetate kinase pathway, acetyl-CoA => acetate (module M00579, complete in this genome)
(1) Acetyl-CoA <=> Acetyl phosphate. Acetyl-CoA + Orthophosphate <=> CoA + Acetyl phosphate (R00230, EC 2.3.1.8). Catalysed by phosphate acetyltransferase: pta (LM6179_02877).
(2) Acetyl phosphate <=> Acetate. ATP + Acetate <=> ADP + Acetyl phosphate (R00315, EC 2.7.2.1). Catalysed by acetate kinase: LM6179_01475, LM6179_02332.

Reductive pentose phosphate cycle (Calvin cycle) (module M00165, partly present)
(1) CO2 + D-Ribulose 1,5-bisphosphate <=> 3-Phospho-D-glycerate. Reaction R00024. No gene is listed for this step.
(2) 3-Phospho-D-glycerate <=> 3-Phospho-D-glyceroyl phosphate. ATP + 3-Phospho-D-glycerate <=> ADP + 3-Phospho-D-glyceroyl phosphate (R01512, EC 2.7.2.3). Catalysed by phosphoglycerate kinase: LM6179_01814.
(3) 3-Phospho-D-glyceroyl phosphate <=> D-Glyceraldehyde 3-phosphate. D-Glyceraldehyde 3-phosphate + Orthophosphate + NAD+ <=> 3-Phospho-D-glyceroyl phosphate + NADH + H+ (R01061, EC 1.2.1.12). Catalysed by glyceraldehyde 3-phosphate dehydrogenase (phosphorylating): gap (LM6179_01813).
(4) D-Glyceraldehyde 3-phosphate <=> Glycerone phosphate (R01015, EC 5.3.1.1). Catalysed by triosephosphate isomerase (TIM): LM6179_00646, tpiA (LM6179_01815).
(5) D-Glyceraldehyde 3-phosphate + Glycerone phosphate <=> D-Fructose 1,6-bisphosphate. D-Fructose 1,6-bisphosphate <=> Glycerone phosphate + D-Glyceraldehyde 3-phosphate (R01068, EC 4.1.2.13). Catalysed by fructose-bisphosphate aldolase, class II: LM6179_00659, LM6179_02909, LM6179_02910.
(6) D-Fructose 1,6-bisphosphate <=> D-Fructose 6-phosphate. D-Fructose 1,6-bisphosphate + H2O <=> D-Fructose 6-phosphate + Orthophosphate (R00762, EC 3.1.3.11). Catalysed by fructose-1,6-bisphosphatase III: LM6179_01142.
(7) D-Fructose 6-phosphate + D-Glyceraldehyde 3-phosphate <=> D-Erythrose 4-phosphate + D-Xylulose 5-phosphate. Reaction R01067 (tkt, LM6179_01350, LM6179_01351), as in step 8 of module M00004.
(8) D-Erythrose 4-phosphate + Glycerone phosphate <=> Sedoheptulose 1,7-bisphosphate. Sedoheptulose 1,7-bisphosphate <=> Glycerone phosphate + D-Erythrose 4-phosphate (R01829, EC 4.1.2.13). Catalysed by fructose-bisphosphate aldolase, class II: LM6179_00659, LM6179_02909, LM6179_02910.
(9) From the product of step 7: D-Erythrose 4-phosphate + D-Fructose 6-phosphate <=> Sedoheptulose 7-phosphate + D-Glyceraldehyde 3-phosphate. Reaction R08575 (fsa), as in step 7 of module M00004.
(10) From the product of step 8: Sedoheptulose 1,7-bisphosphate <=> Sedoheptulose 7-phosphate. Reaction R01845. No gene is listed for this step.
(11) Sedoheptulose 7-phosphate + D-Glyceraldehyde 3-phosphate <=> D-Ribose 5-phosphate + D-Xylulose 5-phosphate. Reaction R01641 (tkt, LM6179_01350, LM6179_01351), as in step 6 of module M00004.
(12) D-Ribose 5-phosphate <=> D-Ribulose 5-phosphate. Reaction R01056 (rpiA, rpiB), as in step 5 of module M00004.
(13) From the product of step 11: D-Xylulose 5-phosphate <=> D-Ribulose 5-phosphate. Reaction R01529 (rpe, LM6179_00073, LM6179_00796), as in step 4 of module M00004.
(14) D-Ribulose 5-phosphate <=> D-Ribulose 1,5-bisphosphate. Reaction R01523. No gene is listed for this step.

Reductive citrate cycle (Arnon-Buchanan cycle) (module M00173, partly present)
(1) Acetyl-CoA <=> Pyruvate. 2 Reduced ferredoxin + Acetyl-CoA + CO2 + 2 H+ <=> 2 Oxidized ferredoxin + Pyruvate + CoA (R01196, EC 1.2.7.1). Catalysed by pyruvate-ferredoxin/flavodoxin oxidoreductase: nifJ (LM6179_01141). Alternatively: Pyruvate + CoA + Oxidized flavodoxin <=> Acetyl-CoA + CO2 + Reduced flavodoxin (R10866, EC 1.2.8.1). Catalysed by pyruvate-ferredoxin/flavodoxin oxidoreductase: nifJ.
(2) Pyruvate <=> Phosphoenolpyruvate. ATP + Pyruvate + Orthophosphate <=> AMP + Phosphoenolpyruvate + Diphosphate (R00206, EC 2.7.9.1). Catalysed by pyruvate, orthophosphate dikinase: ppdK (LM6179_02637).
(3) Phosphoenolpyruvate <=> Oxaloacetate. Reaction R00345. No gene is listed for this step.
  Alternative to steps 2-3: Pyruvate <=> Oxaloacetate. ATP + Pyruvate + HCO3- <=> ADP + Orthophosphate + Oxaloacetate (R00344, EC 6.4.1.1). Catalysed by pyruvate carboxylase: LM6179_01392.
(4) Oxaloacetate <=> (S)-Malate. Reaction R00342. No gene is listed for this step.
(5) (S)-Malate <=> Fumarate. (S)-Malate <=> Fumarate + H2O (R01082, EC 4.2.1.2). Catalysed by fumarate hydratase, class II: fumC (LM6179_03005).
(6) Fumarate <=> Succinate. Reaction R02164 or R00402. No gene is listed for this step.
(7) Succinate <=> Succinyl-CoA. Reaction R00405. No gene is listed for this step.
(8) Succinyl-CoA <=> 2-Oxoglutarate. Reaction R01197. No gene is listed for this step.
(9) 2-Oxoglutarate <=> Isocitrate. Isocitrate + NADP+ <=> 2-Oxoglutarate + CO2 + NADPH + H+ (R00267, EC 1.1.1.42). Catalysed by isocitrate dehydrogenase: icd (LM6179_02317).
(10) Isocitrate <=> cis-Aconitate. Isocitrate <=> cis-Aconitate + H2O (R01900, EC 4.2.1.3). Catalysed by aconitate hydratase A / 2-methylisocitrate dehydratase: acnA (LM6179_02393).
(11) cis-Aconitate <=> Citrate. Citrate <=> cis-Aconitate + H2O (R01325, EC 4.2.1.3). Catalysed by aconitate hydratase A / 2-methylisocitrate dehydratase: acnA.
(12) Citrate <=> (3S)-Citryl-CoA. Reaction R01322. No gene is listed for this step.
(13) (3S)-Citryl-CoA <=> Oxaloacetate + Acetyl-CoA. Reaction R00354. No gene is listed for this step.

Further reactions
  Acetyl-CoA <=> Malonyl-CoA. ATP + Acetyl-CoA + HCO3- <=> ADP + Orthophosphate + Malonyl-CoA (R00742, EC 6.4.1.2). Catalysed by acetyl-CoA carboxylase, biotin carboxylase subunit: accC (LM6179_02100); acetyl-CoA carboxylase carboxyl transferase subunit alpha: LM6179_02323; acetyl-CoA carboxylase carboxyl transferase subunit beta: accD (LM6179_02324); acetyl-CoA carboxylase biotin carboxyl carrier protein: accB (LM6179_02099).
  Propenoyl-CoA <=> Propanoyl-CoA. Propanoyl-CoA + NADP+ <=> Propenoyl-CoA + NADPH + H+ (R00919, EC 1.3.1.-). Catalysed by acrylyl-CoA reductase (NADPH): LM6179_01085.
  Acetoacetyl-CoA <=> Acetyl-CoA. 2 Acetyl-CoA <=> CoA + Acetoacetyl-CoA (R00238, EC 2.3.1.9). Catalysed by acetyl-CoA C-acetyltransferase: LM6179_02158.
  Catechol <=> 2-Hydroxymuconate semialdehyde. Catechol + Oxygen <=> 2-Hydroxymuconate semialdehyde (R00816, EC 1.13.11.2). Catalysed by catechol 2,3-dioxygenase: LM6179_00956.
  2-Hydroxymuconate <=> gamma-Oxalocrotonate (R03966, EC 5.3.2.6). Catalysed by 4-oxalocrotonate tautomerase: LM6179_01636.
  Acetaldehyde <=> Acetyl-CoA. Acetaldehyde + CoA + NAD+ <=> Acetyl-CoA + NADH + H+ (R00228, EC 1.2.1.10). Catalysed by acetaldehyde dehydrogenase (acetylating): LM6179_01486; acetaldehyde dehydrogenase / alcohol dehydrogenase: lap (LM6179_02386).
  4-Methylcatechol <=> 2-Hydroxy-5-methyl-cis,cis-muconic semialdehyde. 4-Methylcatechol + Oxygen <=> 2-Hydroxy-5-methyl-cis,cis-muconic semialdehyde (R05295, EC 1.13.11.2). Catalysed by catechol 2,3-dioxygenase: LM6179_00956.
  2-Hydroxy-5-methyl-cis,cis-muconate <=> 2-Oxo-5-methyl-cis-muconate (R05389, EC 5.3.2.6). Catalysed by 4-oxalocrotonate tautomerase: LM6179_01636.
  Oxaloacetate + Acetyl-CoA <=> Citrate. Citrate + CoA <=> Acetyl-CoA + H2O + Oxaloacetate (R00351, EC 2.3.3.5). Catalysed by 2-methylcitrate synthase: citZ (LM6179_02318).
  Isocitrate <=> Oxalosuccinate. Isocitrate + NADP+ <=> Oxalosuccinate + NADPH + H+ (R01899, EC 1.1.1.42). Catalysed by isocitrate dehydrogenase: icd.
  Oxalosuccinate <=> 2-Oxoglutarate. Oxalosuccinate <=> 2-Oxoglutarate + CO2 (R00268, EC 1.1.1.42). Catalysed by isocitrate dehydrogenase: icd.
  2-Oxoglutarate <=> L-Glutamate. L-Glutamate + NADP+ + H2O <=> 2-Oxoglutarate + Ammonia + NADPH + H+ (R00248, EC 1.4.1.13, 1.4.1.4). Catalysed by glutamate dehydrogenase (NADP+): gdhA (LM6179_00865); glutamate synthase (NADPH) large chain: gltB (LM6179_02493); glutamate synthase (NADPH) small chain: LM6179_02492.
  5-Oxopentanoate <=> Glutarate. 5-Oxopentanoate + NAD+ + H2O <=> Glutarate + NADH + H+ (R02401, EC 1.2.1.20). Catalysed by succinate-semialdehyde dehydrogenase / glutarate-semialdehyde dehydrogenase: LM6179_01229.
  Glycine <=> L-Serine. 5,10-Methylenetetrahydrofolate + Glycine + H2O <=> Tetrahydrofolate + L-Serine (R00945, EC 2.1.2.1). Catalysed by glycine hydroxymethyltransferase: LM6179_01664.
  D-Glycerate <=> 2-Phospho-D-glycerate. D-Glycerate + ATP <=> 2-Phospho-D-glycerate + ADP (R08572, EC 2.7.1.165). Catalysed by glycerate 2-kinase: LM6179_00150, LM6179_00252.
  2-Phospho-D-glycerate <=> Phosphoenolpyruvate. 2-Phospho-D-glycerate <=> Phosphoenolpyruvate + H2O (R00658, EC 4.2.1.11). Catalysed by enolase 1/2/3: eno (LM6179_01817).
  Acetate <=> Acetyl-CoA. ATP + Acetate + CoA <=> AMP + Diphosphate + Acetyl-CoA (R00235, EC 6.2.1.1). Catalysed by acetyl-CoA synthetase: LM6179_00134.
  Formate + Tetrahydrofolate <=> 10-Formyltetrahydrofolate. Tetrahydrofolate + Formate + ATP <=> ADP + Orthophosphate + 10-Formyltetrahydrofolate (R00943, EC 6.3.4.3). Catalysed by formate--tetrahydrofolate ligase: LM6179_02646.
  10-Formyltetrahydrofolate <=> 5,10-Methenyltetrahydrofolate. 5,10-Methenyltetrahydrofolate + H2O <=> 10-Formyltetrahydrofolate + H+ (R01655, EC 3.5.4.9). Catalysed by methylenetetrahydrofolate dehydrogenase (NADP+) / methenyltetrahydrofolate cyclohydrolase: folD (LM6179_02103).
  5,10-Methenyltetrahydrofolate <=> 5,10-Methylenetetrahydrofolate. 5,10-Methylenetetrahydrofolate + NADP+ <=> 5,10-Methenyltetrahydrofolate + NADPH (R01220, EC 1.5.1.5). Catalysed by methylenetetrahydrofolate dehydrogenase (NADP+) / methenyltetrahydrofolate cyclohydrolase: folD.
  5,10-Methylenetetrahydrofolate <=> 5-Methyltetrahydrofolate. 5-Methyltetrahydrofolate + NAD+ <=> 5,10-Methylenetetrahydrofolate + NADH + H+ (R07168, EC 1.5.1.54). Catalysed by methionine synthase / methylenetetrahydrofolate reductase (NADH): LM6179_02429.
  L-Aspartate <=> 4-Phospho-L-aspartate. ATP + L-Aspartate <=> ADP + 4-Phospho-L-aspartate (R00480, EC 2.7.2.4). Catalysed by aspartate kinase: LM6179_01543, LM6179_01897, dapG (LM6179_02181).
  4-Phospho-L-aspartate <=> L-Aspartate 4-semialdehyde. L-Aspartate 4-semialdehyde + Orthophosphate + NADP+ <=> 4-Phospho-L-aspartate + NADPH + H+ (R02291, EC 1.2.1.11). Catalysed by aspartate-semialdehyde dehydrogenase: LM6179_02182.
  Ascorbate <=> L-Ascorbate 6-phosphate. Protein N(pi)-phospho-L-histidine + Ascorbate <=> Protein histidine + L-Ascorbate 6-phosphate (R07671, EC 2.7.1.194). Catalysed by ascorbate PTS system EIIA or EIIAB component: LM6179_00062, LM6179_02743; ascorbate PTS system EIIB component: LM6179_00061, LM6179_02742; ascorbate PTS system EIIC component: LM6179_00060, LM6179_02741.
  2-Dehydro-3-deoxy-6-phospho-D-gluconate <=> Pyruvate + D-Glyceraldehyde 3-phosphate. 2-Dehydro-3-deoxy-6-phospho-D-gluconate <=> D-Glyceraldehyde 3-phosphate + Pyruvate (R05605, EC 4.1.2.14). Catalysed by 2-dehydro-3-deoxyphosphogluconate aldolase / (4S)-4-hydroxy-2-oxoglutarate aldolase: LM6179_02739.
  3-Oxopropanoate <=> Acetyl-CoA. 3-Oxopropanoate + CoA + NAD+ <=> Acetyl-CoA + CO2 + NADH + H+ (R00705, EC 1.2.1.18, 1.2.1.27). Catalysed by malonate-semialdehyde dehydrogenase (acetylating) / methylmalonate-semialdehyde dehydrogenase: iolA (LM6179_00686).
  3-Oxopropanoate <=> Acetyl-CoA. 3-Oxopropanoate + CoA + NADP+ <=> Acetyl-CoA + CO2 + NADPH + H+ (R00706, EC 1.2.1.18). Catalysed by malonate-semialdehyde dehydrogenase (acetylating) / methylmalonate-semialdehyde dehydrogenase: iolA.
  D-Fructose 6-phosphate <=> D-Fructose 1,6-bisphosphate. ATP + D-Fructose 6-phosphate <=> ADP + D-Fructose 1,6-bisphosphate (R00756, EC 2.7.1.11). Catalysed by 6-phosphofructokinase 1: pfkA (LM6179_02322).
  (Z)-But-2-ene-1,2,3-tricarboxylate <=> (2S,3R)-3-Hydroxybutane-1,2,3-tricarboxylate. (2S,3R)-3-Hydroxybutane-1,2,3-tricarboxylate <=> (Z)-But-2-ene-1,2,3-tricarboxylate + H2O (R04425, EC 4.2.1.99). Catalysed by aconitate hydratase A / 2-methylisocitrate dehydratase: acnA.
  Pyruvate <=> Phosphoenolpyruvate. ATP + Pyruvate <=> ADP + Phosphoenolpyruvate (R00200, EC 2.7.1.40). Catalysed by pyruvate kinase: pyk (LM6179_02321).
  Pyruvate <=> Acetyl-CoA. Pyruvate + CoA + NAD+ <=> Acetyl-CoA + CO2 + NADH + H+ (R00209, EC 1.2.1.104). Catalysed by pyruvate dehydrogenase E1 component subunit alpha: pdhA (LM6179_01371); pyruvate dehydrogenase E1 component subunit beta: LM6179_01372; dihydrolipoyl dehydrogenase: lpdA (LM6179_01374), lpdA (LM6179_02114); pyruvate dehydrogenase E2 component (dihydrolipoyllysine-residue acetyltransferase): LM6179_01373.
  Pyruvate <=> Acetyl-CoA. Acetyl-CoA + Formate <=> CoA + Pyruvate (R00212, EC 2.3.1.54). Catalysed by formate C-acetyltransferase: pflB (LM6179_02150), pflB (LM6179_02686).
  Succinate semialdehyde <=> Succinate. Succinate semialdehyde + NAD+ + H2O <=> Succinate + NADH + H+ (R00713, EC 1.2.1.16). Catalysed by succinate-semialdehyde dehydrogenase / glutarate-semialdehyde dehydrogenase: LM6179_01229.
  Succinate semialdehyde <=> Succinate. Succinate semialdehyde + NADP+ + H2O <=> Succinate + NADPH + H+ (R00714, EC 1.2.1.16, 1.2.1.79). Catalysed by succinate-semialdehyde dehydrogenase / glutarate-semialdehyde dehydrogenase: LM6179_01229.
  L-Glutamate <=> L-Glutamine. 2 L-Glutamate + NADP+ <=> L-Glutamine + 2-Oxoglutarate + NADPH + H+ (R00114, EC 1.4.1.13). Catalysed by glutamate synthase (NADPH) large chain: gltB; glutamate synthase (NADPH) small chain: LM6179_02492.
  2-Oxoglutarate <=> Succinyl-CoA. 2-Oxoglutarate + CoA + NAD+ <=> Succinyl-CoA + CO2 + NADH + H+ (R08549, EC 1.2.1.105). Catalysed by dihydrolipoyl dehydrogenase: lpdA.
  L-Glutamate <=> 4-Aminobutanoate. L-Glutamate <=> 4-Aminobutanoate + CO2 (R00261, EC 4.1.1.15). Catalysed by glutamate decarboxylase: LM6179_01841, LM6179_03082.
  L-Glutamyl-tRNA(Glu) <=> (S)-4-Amino-5-oxopentanoate. L-Glutamyl-tRNA(Glu) + NADPH + H+ <=> (S)-4-Amino-5-oxopentanoate + tRNA(Glu) + NADP+ (R04109, EC 1.2.1.70). Catalysed by glutamyl-tRNA reductase: hemA (LM6179_02307).
  (S)-4-Amino-5-oxopentanoate <=> 5-Aminolevulinate. 5-Aminolevulinate <=> (S)-4-Amino-5-oxopentanoate (R02272, EC 5.4.3.8). Catalysed by glutamate-1-semialdehyde 2,1-aminomutase: hemL (LM6179_02303), LM6179_02441.
  5-Aminolevulinate <=> Porphobilinogen. 2 5-Aminolevulinate <=> Porphobilinogen + 2 H2O (R00036, EC 4.2.1.24). Catalysed by porphobilinogen synthase: hemB (LM6179_02304).
  Porphobilinogen <=> Hydroxymethylbilane. 4 Porphobilinogen + H2O <=> Hydroxymethylbilane + 4 Ammonia (R00084, EC 2.5.1.61). Catalysed by hydroxymethylbilane synthase: hemC (LM6179_02306).
  Hydroxymethylbilane <=> Uroporphyrinogen III. Hydroxymethylbilane <=> Uroporphyrinogen III + H2O (R03165, EC 4.2.1.75). Catalysed by uroporphyrinogen-III synthase: LM6179_02305; uroporphyrinogen III methyltransferase / synthase: cobA (LM6179_01508).
  Uroporphyrinogen III <=> Precorrin 2. 2 S-Adenosyl-L-methionine + Uroporphyrinogen III <=> 2 S-Adenosyl-L-homocysteine + Precorrin 2 (R03194, EC 2.1.1.107). Catalysed by uroporphyrinogen III methyltransferase / synthase: cobA.
  3-Phospho-D-glycerate <=> 3-Phosphonooxypyruvate. 3-Phospho-D-glycerate + NAD+ <=> 3-Phosphonooxypyruvate + NADH + H+ (R01513, EC 1.1.1.95). Catalysed by D-3-phosphoglycerate dehydrogenase / 2-oxoglutarate reductase: LM6179_00244.
  Glycerone phosphate <=> Methylglyoxal. Glycerone phosphate <=> Methylglyoxal + Orthophosphate (R01016, EC 4.2.3.3). Catalysed by methylglyoxal synthase: mgsA (LM6179_02675).
  D-Ribose 5-phosphate <=> 5-Phospho-alpha-D-ribose 1-diphosphate. ATP + D-Ribose 5-phosphate <=> AMP + 5-Phospho-alpha-D-ribose 1-diphosphate (R01049, EC 2.7.6.1). Catalysed by ribose-phosphate pyrophosphokinase: LM6179_00489, LM6179_00806.
  D-Lysine <=> 6-Amino-2-oxohexanoate. D-Lysine + 2-Oxo acid <=> 6-Amino-2-oxohexanoate + D-Amino acid (R02851, EC 2.6.1.21). Catalysed by D-alanine transaminase: dat (LM6179_02371).
  L-Serine <=> O-Acetyl-L-serine. L-Serine + Acetyl-CoA <=> O-Acetyl-L-serine + CoA (R00586, EC 2.3.1.30). Catalysed by serine O-acetyltransferase: cysE (LM6179_00535).
  Hydrogen sulfide + O-Acetyl-L-serine <=> Acetate + L-Cysteine. O-Acetyl-L-serine + Hydrogen sulfide <=> L-Cysteine + Acetate (R00897, EC 2.5.1.47). Catalysed by cysteine synthase: cysK (LM6179_00514).
  L-Serine <=> 5,10-Methylenetetrahydromethanopterin. L-Serine + 5,6,7,8-Tetrahydromethanopterin <=> 5,10-Methylenetetrahydromethanopterin + Glycine + H2O (R09099, EC 2.1.2.1). Catalysed by glycine hydroxymethyltransferase: LM6179_01664.
  2-Phospho-D-glycerate <=> 3-Phospho-D-glycerate (R01518, EC 5.4.2.11, 5.4.2.12). Catalysed by 2,3-bisphosphoglycerate-dependent phosphoglycerate mutase: gpmA (LM6179_02985); 2,3-bisphosphoglycerate-independent phosphoglycerate mutase: gpmI (LM6179_01816).
  alpha-D-Glucose 6-phosphate <=> beta-D-Fructose 6-phosphate (R02740, EC 5.3.1.9). Catalysed by glucose-6-phosphate isomerase: LM6179_01904.
  Formate <=> CO2. Formate + NAD+ <=> H+ + CO2 + NADH (R00519, EC 1.17.1.9). Catalysed by formate dehydrogenase major subunit: fdhF (LM6179_01612).
  2,3-Dihydroxytoluene <=> 2-Hydroxy-6-keto-2,4-heptadienoate. 2,3-Dihydroxytoluene + Oxygen <=> 2-Hydroxy-6-keto-2,4-heptadienoate (R04089, EC 1.13.11.2). Catalysed by catechol 2,3-dioxygenase: LM6179_00956.
  D-Gluconic acid <=> 6-Phospho-D-gluconate. ATP + D-Gluconic acid <=> ADP + 6-Phospho-D-gluconate (R01737, EC 2.7.1.12). Catalysed by gluconokinase: LM6179_00126.
  L-Aspartate 4-semialdehyde <=> (2S,4S)-4-Hydroxy-2,3,4,5-tetrahydrodipicolinate. L-Aspartate 4-semialdehyde + Pyruvate <=> (2S,4S)-4-Hydroxy-2,3,4,5-tetrahydrodipicolinate + H2O (R10147, EC 4.3.3.7). Catalysed by 4-hydroxy-tetrahydrodipicolinate synthase: dapA (LM6179_02180).
  Ammonia <=> L-Glutamine. ATP + L-Glutamate + Ammonia <=> ADP + Orthophosphate + L-Glutamine (R00253, EC 6.3.1.2). Catalysed by glutamine synthetase: glnA (LM6179_02037).
  Acrylic acid <=> Acrylamide. Acrylic acid + Ammonia <=> Acrylamide + H2O (R05551, EC 3.5.1.4). Catalysed by amidase: LM6179_00015, LM6179_01161.
  3'-Phosphoadenylyl sulfate <=> Adenylyl sulfate. 3'-Phosphoadenylyl sulfate + H2O <=> Adenylyl sulfate + Orthophosphate (R00508, EC 3.1.3.7). Catalysed by bifunctional oligoribonuclease and PAP phosphatase NrnA: LM6179_02326.
  O-Succinyl-L-homoserine + Hydrogen sulfide <=> L-Homocysteine + Succinate (R01288, EC 2.5.1.48). Catalysed by cystathionine gamma-synthase: LM6179_02431.
  Carbamoyl phosphate <=> Ammonia + CO2. ATP + Ammonia + HCO3- <=> ADP + Carbamoyl phosphate + H2O (R00150, EC 2.7.2.2). Catalysed by carbamate kinase: arcC (LM6179_00318).
  D-Glucose 1-phosphate <=> UDP-glucose. UTP + D-Glucose 1-phosphate <=> Diphosphate + UDP-glucose (R00289, EC 2.7.7.9). Catalysed by UTP--glucose-1-phosphate uridylyltransferase: galU (LM6179_01398).
  Ethanol <=> Acetaldehyde. Ethanol + NAD+ <=> Acetaldehyde + NADH + H+ (R00754, EC 1.1.1.1). Catalysed by acetaldehyde dehydrogenase / alcohol dehydrogenase: lap.
  D-Fructose 1-phosphate <=> Glycerone phosphate. D-Fructose 1-phosphate <=> Glycerone phosphate + D-Glyceraldehyde (R02568, EC 4.1.2.13). Catalysed by fructose-bisphosphate aldolase, class II: LM6179_00659, LM6179_02909, LM6179_02910.
  alpha-D-Glucose <=> beta-D-Glucose (R01602, EC 5.1.3.3). Catalysed by aldose 1-epimerase: LM6179_01728.
  beta-D-Glucose <=> beta-D-Glucose 6-phosphate. ATP + beta-D-Glucose <=> ADP + beta-D-Glucose 6-phosphate (R01600, EC 2.7.1.2). Catalysed by glucokinase: LM6179_02081.
  alpha-D-Glucose <=> alpha-D-Glucose 6-phosphate. ATP + alpha-D-Glucose <=> ADP + alpha-D-Glucose 6-phosphate (R01786, EC 2.7.1.2). Catalysed by glucokinase: LM6179_02081.
  D-Glucose 1-phosphate <=> alpha-D-Glucose 6-phosphate (R00959, EC 5.4.2.2). Catalysed by phosphoglucomutase: LM6179_01729.
  Butanal <=> Butanoyl-CoA. Butanal + CoA + NAD+ <=> Butanoyl-CoA + NADH + H+ (R01172, EC 1.2.1.10). Catalysed by acetaldehyde dehydrogenase (acetylating): LM6179_01486; acetaldehyde dehydrogenase / alcohol dehydrogenase: lap.
  3D-3,5/4-Trihydroxycyclohexane-1,2-dione <=> 5-Deoxy-D-glucuronate. 3D-3,5/4-Trihydroxycyclohexane-1,2-dione + H2O <=> 5-Deoxy-D-glucuronate (R08603, EC 3.7.1.22). Catalysed by 3D-(3,5/4)-trihydroxycyclohexane-1,2-dione acylhydrolase (decyclizing): iolD (LM6179_00689), iolD (LM6179_0689).
  5-Deoxy-D-glucuronate <=> 2-Deoxy-5-keto-D-gluconic acid (R08503, EC 5.3.1.30). Catalysed by 5-deoxy-glucuronate isomerase: iolB (LM6179_00687), iolB (LM6179_0687).
  2-Deoxy-5-keto-D-gluconic acid <=> 2-Deoxy-5-keto-D-gluconic acid 6-phosphate. 2-Deoxy-5-keto-D-gluconic acid + ATP <=> 2-Deoxy-5-keto-D-gluconic acid 6-phosphate + ADP (R05661, EC 2.7.1.92). Catalysed by 5-dehydro-2-deoxygluconokinase: iolC (LM6179_00688).
  2-Deoxy-5-keto-D-gluconic acid 6-phosphate <=> Glycerone phosphate. 2-Deoxy-5-keto-D-gluconic acid 6-phosphate <=> 3-Oxopropanoate + Glycerone phosphate (R05378, EC 4.1.2.29). Catalysed by 6-phospho-5-dehydro-2-deoxy-D-gluconate aldolase: fba (LM6179_01646).
  Benzoyl phosphate <=> Benzoate. Benzoyl phosphate + H2O <=> Benzoate + Orthophosphate (R01421, EC 3.6.1.7). Catalysed by acylphosphatase: LM6179_02125.
  L-Homoserine <=> O-Phospho-L-homoserine. ATP + L-Homoserine <=> ADP + O-Phospho-L-homoserine (R01771, EC 2.7.1.39). Catalysed by homoserine kinase: thrB (LM6179_01657).
  O-Phospho-L-homoserine <=> L-Threonine. O-Phospho-L-homoserine + H2O <=> L-Threonine + Orthophosphate (R01466, EC 4.2.3.1). Catalysed by threonine synthase: thrC (LM6179_01656).
  L-Homoserine <=> L-Aspartate 4-semialdehyde. L-Homoserine + NAD+ <=> L-Aspartate 4-semialdehyde + NADH + H+ (R01773, EC 1.1.1.3). Catalysed by homoserine dehydrogenase: LM6179_01655.
  L-Homoserine <=> L-Aspartate 4-semialdehyde. L-Homoserine + NADP+ <=> L-Aspartate 4-semialdehyde + NADPH + H+ (R01775, EC 1.1.1.3). Catalysed by homoserine dehydrogenase: LM6179_01655.
  L-Homoserine <=> O-Succinyl-L-homoserine. Succinyl-CoA + L-Homoserine <=> CoA + O-Succinyl-L-homoserine (R01777, EC 2.3.1.46). Catalysed by homoserine O-acetyltransferase/O-succinyltransferase: metX (LM6179_00899).
  L-Rhamnose <=> L-Rhamnulose (R02437, EC 5.3.1.14). Catalysed by L-rhamnose isomerase: rhaA (LM6179_00268).
  L-Rhamnulose <=> L-Rhamnulose 1-phosphate. ATP + L-Rhamnulose <=> ADP + L-Rhamnulose 1-phosphate (R03014, EC 2.7.1.5). Catalysed by rhamnulokinase: rhaB (LM6179_00269).
  L-Rhamnulose 1-phosphate <=> (S)-Lactaldehyde + Glycerone phosphate. L-Rhamnulose 1-phosphate <=> Glycerone phosphate + (S)-Lactaldehyde (R02263, EC 4.1.2.19). Catalysed by rhamnulose-1-phosphate aldolase: rhaD (LM6179_00267).
  (S)-Lactate <=> Pyruvate. (S)-Lactate + NAD+ <=> Pyruvate + NADH + H+ (R00703, EC 1.1.1.27). Catalysed by L-lactate dehydrogenase: LM6179_00500, LM6179_02280, LM6179_02418.
  (S)-Lactate <=> (S)-Malate. (S)-Malate <=> (S)-Lactate + CO2 (R11074, EC 4.1.1.101). Catalysed by malolactic enzyme: LM6179_02684.
  N-Succinyl-LL-2,6-diaminoheptanedioate <=> LL-2,6-Diaminoheptanedioate. N-Succinyl-LL-2,6-diaminoheptanedioate + H2O <=> Succinate + LL-2,6-Diaminoheptanedioate (R02734, EC 3.5.1.18). Catalysed by succinyl-diaminopimelate desuccinylase: LM6179_00569, pepV (LM6179_02372).
  LL-2,6-Diaminoheptanedioate <=> meso-2,6-Diaminoheptanedioate (R02735, EC 5.1.1.7). Catalysed by diaminopimelate epimerase: dapF (LM6179_02788).
  meso-2,6-Diaminoheptanedioate <=> L-Lysine. meso-2,6-Diaminoheptanedioate <=> L-Lysine + CO2 (R00451, EC 4.1.1.20). Catalysed by diaminopimelate decarboxylase: lysA (LM6179_02722).
  L-Fuculose 1-phosphate <=> (S)-Lactaldehyde + Glycerone phosphate. L-Fuculose 1-phosphate <=> Glycerone phosphate + (S)-Lactaldehyde (R02262, EC 4.1.2.17). Catalysed by L-fuculose-phosphate aldolase: LM6179_02865.
  D-Fructose <=> D-Fructose 1-phosphate. Protein N(pi)-phospho-L-histidine + D-Fructose <=> Protein histidine + D-Fructose 1-phosphate (R03232, EC 2.7.1.202). Catalysed by fructose PTS system EIIA component: LM6179_00657, LM6179_00701, LM6179_00727, LM6179_00938, LM6179_02913; fructose PTS system EIIB component: LM6179_00702, LM6179_00728, LM6179_02912; fructose PTS system EIIBC or EIIC component: LM6179_00147, LM6179_00658, LM6179_00703, LM6179_00729, LM6179_02911, LM6179_03052.
  D-Allose 6-phosphate <=> D-Allulose 6-phosphate (R09030, EC 5.3.1.6). Catalysed by ribose 5-phosphate isomerase B: rpiB.
  O-Phospho-L-serine <=> 3-Phosphonooxypyruvate. O-Phospho-L-serine + 2-Oxoglutarate <=> 3-Phosphonooxypyruvate + L-Glutamate (R04173, EC 2.6.1.52). Catalysed by phosphoserine aminotransferase: serC (LM6179_00245).
  2,3,4,5-Tetrahydrodipicolinate <=> (2S,4S)-4-Hydroxy-2,3,4,5-tetrahydrodipicolinate. 2,3,4,5-Tetrahydrodipicolinate + NAD+ + H2O <=> (2S,4S)-4-Hydroxy-2,3,4,5-tetrahydrodipicolinate + NADH + H+ (R04198, EC 1.17.1.8). Catalysed by 4-hydroxy-tetrahydrodipicolinate reductase: dapB (LM6179_02676).
  2,3,4,5-Tetrahydrodipicolinate <=> (2S,4S)-4-Hydroxy-2,3,4,5-tetrahydrodipicolinate. 2,3,4,5-Tetrahydrodipicolinate + NADP+ + H2O <=> (2S,4S)-4-Hydroxy-2,3,4,5-tetrahydrodipicolinate + NADPH + H+ (R04199, EC 1.17.1.8). Catalysed by 4-hydroxy-tetrahydrodipicolinate reductase: dapB.
  N-Succinyl-LL-2,6-diaminoheptanedioate <=> N-Succinyl-2-L-amino-6-oxoheptanedioate. N-Succinyl-LL-2,6-diaminoheptanedioate + 2-Oxoglutarate <=> N-Succinyl-2-L-amino-6-oxoheptanedioate + L-Glutamate (R04475, EC 2.6.1.17). Catalysed by acetylornithine/N-succinyldiaminopimelate aminotransferase: LM6179_02339.
  3-Sulfocatechol <=> 2-Hydroxymuconate. 3-Sulfocatechol + Oxygen + H2O <=> 2-Hydroxymuconate + Sulfite (R07795, EC 1.13.11.2). Catalysed by catechol 2,3-dioxygenase: LM6179_00956.
  trans-3-Chloro-2-propene-1-ol <=> trans-3-Chloroallyl aldehyde. trans-3-Chloro-2-propene-1-ol + NAD+ <=> trans-3-Chloroallyl aldehyde + NADH + H+ (R05233, EC 1.1.1.1). Catalysed by acetaldehyde dehydrogenase / alcohol dehydrogenase: lap.
  cis-3-Chloro-2-propene-1-ol <=> cis-3-Chloroallyl aldehyde. cis-3-Chloro-2-propene-1-ol + NAD+ <=> cis-3-Chloroallyl aldehyde + NADH + H+ (R05234, EC 1.1.1.1). Catalysed by acetaldehyde dehydrogenase / alcohol dehydrogenase: lap.
  3-Vinylcatechol <=> 2-Hydroxy-6-oxoocta-2,4,7-trienoate. 3-Vinylcatechol + Oxygen <=> 2-Hydroxy-6-oxoocta-2,4,7-trienoate (R05404, EC 1.13.11.2). Catalysed by catechol 2,3-dioxygenase: LM6179_00956.
  4-Chlorocatechol <=> 5-Chloro-2-hydroxymuconic semialdehyde. 4-Chlorocatechol + Oxygen <=> 5-Chloro-2-hydroxymuconic semialdehyde (R05406, EC 1.13.11.2). Catalysed by catechol 2,3-dioxygenase: LM6179_00956.
  Lactoyl-CoA <=> (S)-Lactate. Lactoyl-CoA + Acetate <=> (S)-Lactate + Acetyl-CoA (R05508, EC 2.8.3.1). Catalysed by propionate CoA-transferase: LM6179_02950.
  1-Hydroxymethylnaphthalene <=> 1-Naphthaldehyde. 1-Hydroxymethylnaphthalene + NAD+ <=> 1-Naphthaldehyde + NADH + H+ (R06917, EC 1.1.1.1). Catalysed by acetaldehyde dehydrogenase / alcohol dehydrogenase: lap.
  (2-Naphthyl)methanol <=> 2-Naphthaldehyde. (2-Naphthyl)methanol + NAD+ <=> 2-Naphthaldehyde + NADH + H+ (R06927, EC 1.1.1.1). Catalysed by acetaldehyde dehydrogenase / alcohol dehydrogenase: lap.
  2-Phenylacetamide <=> Phenylacetic acid. 2-Phenylacetamide + H2O <=> Phenylacetic acid + Ammonia (R02540, EC 3.5.1.4). Catalysed by amidase: LM6179_00015, LM6179_01161.
  Benzamide <=> Benzoate. Benzamide + H2O <=> Benzoate + Ammonia (R05590, EC 3.5.1.4). Catalysed by amidase: LM6179_00015, LM6179_01161.
  Methanesulfonic acid <=> Sulfite. Methanesulfonic acid + Reduced FMN + Oxygen <=> FMN + Sulfite + H2O + Formaldehyde (R10206, EC 1.14.14.34, 1.14.14.5). Catalysed by FMN reductase: ssuE (LM6179_03068).

Modules complete in this genome
  Pentose phosphate pathway (Pentose phosphate cycle) (M00004)
  Pentose phosphate pathway, oxidative phase, glucose-6P => ribulose-5P (M00006)
  Pentose phosphate pathway, non-oxidative phase, fructose-6P => ribose-5P (M00007)
  Phosphate acetyltransferase-acetate kinase pathway, acetyl-CoA => acetate (M00579)

Related pathways
  Glycolysis / Gluconeogenesis; Citrate cycle (TCA cycle); Pentose phosphate pathway; Fructose and mannose metabolism; Purine metabolism; Glycine, serine and threonine metabolism; Lysine biosynthesis; Lysine degradation; Tyrosine metabolism; Phenylalanine metabolism; Benzoate degradation; Inositol phosphate metabolism; Pyruvate metabolism; Xylene degradation; Chloroalkane and chloroalkene degradation; Naphthalene degradation; Aminobenzoate degradation; Glyoxylate and dicarboxylate metabolism; Styrene degradation; Methane metabolism; Carbon fixation by Calvin cycle; Other carbon fixation pathways; Vitamin B6 metabolism; Nicotinate and nicotinamide metabolism; Nitrogen metabolism; Sulfur metabolism
